Pyruvate metabolism in an organism or community that the file does not name
Subsystem of iCS1224 (CarolinSchulte/Rlv3481-lifestyles), a genome-scale metabolic model of an organism or community that the file does not name. It holds 12 reactions and 16 genes.
The model file names no subsystems; reactions are grouped by the subsystem or pathway that their identifiers have in BiGG, VMH, KEGG or MetaCyc, so a group may be only a fragment of its pathway.

1. phosphotransacetylase (rxn00227), EC 3.6.1.7
   H2O + Acetylphosphate → Phosphate + Acetate + H+  (cytosol_0)
   Genes: RL_RS13925
   Note: Gene required for growth in minimal media

2. acetyl-CoA ligase - reaction 1 (rxn00226), EC 6.2.1.1
   ATP + Acetate + H+ → PPi + Acetyl adenylate  (cytosol_0)
   Genes: RL_RS24320 or RL_RS25385 or RL_RS27985

3. acetyl-CoA ligase - reaction 2 (rxn00176), EC 6.2.1.1
   CoA + Acetyl adenylate ⇌ AMP + Acetyl-CoA + H+  (cytosol_0)
   Genes: RL_RS24320 or RL_RS25385 or RL_RS27985

4. malate synthase (rxn00330), EC 2.3.3.9
   H2O + Acetyl-CoA + Glyoxalate → CoA + H+ + L-Malate  (cytosol_0)
   Genes: RL_RS00270
   Note: Gene non-essential for growth in minimal media; expression of glcB highly elevated in pea bacteroids, but without concomitant induction of isocitrate lyase; gene also not essential for nitrogen fixation

5. NAD-dependent malic enzyme (dme) (rxn00159), EC 1.1.1.39
   NAD + L-Malate → NADH + CO2 + Pyruvate  (cytosol_0)
   Genes: RL_RS13790

6. ATP:pyruvate,phosphate phosphotransferase (rxn00151), EC 2.7.9.1
   ATP + Phosphate + Pyruvate → PPi + AMP + Phosphoenolpyruvate + H+  (cytosol_0)
   Genes: RL_RS05635

7. (R)-Lactate:ferricytochrome-c 2-oxidoreductase (rxn00146), EC 1.1.2.4
   2 Cytochrome c3+ + D-Lactate ⇌ Pyruvate + 2 H+ + 2 Cytochrome c2+  (cytosol_0)
   Genes: RL_RS16805 or RL_RS04995

8. NADP-dependent malic enzyme (tme) (rxn00161), EC 1.1.1.40
   NADP + L-Malate → NADPH + CO2 + Pyruvate  (cytosol_0)
   Genes: RL_RS02125

9. lactaldehyde dehydrogenase (rxn01053), EC 1.2.1.22
   H2O + NAD + L-Lactaldehyde → NADH + 2 H+ + L-Lactate  (cytosol_0)
   Genes: RL_RS31855

10. (S)-lactate dehydrogenase (rxn00145), EC 1.1.2.3
   2 Cytochrome c3+ + L-Lactate → Pyruvate + 2 H+ + 2 Cytochrome c2+  (cytosol_0)
   Genes: RL_RS18435 or RL_RS10730 or RL_RS02310

11. S-(2-Hydroxyacyl)glutathione hydrolase (rxn01274), EC 3.1.2.6
   H2O + (R)-S-Lactoylglutathione → GSH + H+ + D-Lactate  (cytosol_0)
   Genes: RL_RS22380

12. S-lactoylglutathione-methylglyoxal lyase isomerizing (rxn01834), EC 4.4.1.5
   GSH + 2-Oxopropanal → (R)-S-Lactoylglutathione  (cytosol_0)
   Genes: RL_RS02655

Genes: RL_RS05635, RL_RS13925, RL_RS13790, RL_RS02125, RL_RS00270, RL_RS22380, RL_RS02655, RL_RS18435, RL_RS10730, RL_RS02310, RL_RS16805, RL_RS04995, RL_RS24320, RL_RS25385, RL_RS27985, RL_RS31855